Alanine, aspartate and glutamate metabolism in Blautia obeum
Subsystem of 40520.94 (emmamglass/ProbioticsAndWomensHealth), a genome-scale metabolic model of Blautia obeum. It holds 16 reactions and 28 genes.
The model file names no subsystems; reactions are grouped by the subsystem or pathway that their identifiers have in BiGG, VMH, KEGG or MetaCyc, so a group may be only a fragment of its pathway.
Identifiers like rob:CK5_13530 are KEGG genes, often of other species, which seem to stand in for this genome's matching genes.

reaction | equation | compartment | EC | gene rule | PMID
2-Oxosuccinamate amidohydrolase | 2-Oxosuccinamate + H2O ⇌ NH3 + Oxaloacetate | cytosol | 3.5.1.-, 3.5.1.3 | rob:CK5_13530 | -
2-oxoglutarate-glutamate aminotransferase | 2-Oxoglutarate + L-Aspartate ⇌ L-Glutamate + Oxaloacetate | cytosol | 2.6.1.1 | rob:CK5_15300 | -
GOGAT | NADP + 2 L-Glutamate ⇌ 2-Oxoglutarate + NADPH + L-Glutamine + H+ | cytosol | 1.4.1.13 | rob:CK5_27910 or phx:KGNDJEFE_01414 or bbay:A4V04_07485 or rob:CK5_31530 or rob:CK5_31520 or dmi:Desmer_1172 | -
Glutamate Dehydrogenase 2 | H2O + NADP + L-Glutamate ⇌ NADPH + NH3 + 2-Oxoglutarate + H+ | cytosol | 1.4.1.3, 1.4.1.4 | rob:CK5_27910 or mbj:KQ51_01037 or phx:KGNDJEFE_01414 or bbay:A4V04_07485 or rob:CK5_31530 or rob:CK5_31520 or rob:CK5_23270 or dmi:Desmer_1172 | -
2-Oxoglutaramate amidohydrolase | 2-Oxoglutaramate + H2O ⇌ NH3 + 2-Oxoglutarate | cytosol | 3.5.1.-, 3.5.1.111, 3.5.1.3 | rob:CK5_13530 | -
ALT | 2-Oxoglutarate + L-Alanine ⇌ Pyruvate + L-Glutamate | cytosol | 2.6.1.2 | rob:CK5_23280 | -
Alanine--Glyoxylate Aminotransferase | L-Alanine + Glyoxalate ⇌ Pyruvate + Glycine | cytosol | 2.6.1.44 | pcl:Pcal_1612 | -
Glucosamine--Fructose-6-Phosphate Aminotransferase (Isomerizing) | L-Glutamine + D-fructose-6-phosphate ⇌ D-Glucosamine phosphate + L-Glutamate | cytosol | 2.6.1.16 | rto:RTO_15290 or rob:CK5_28460 | -
Glutamate-Ammonia Ligase | ATP + NH3 + L-Glutamate → ADP + Phosphate + L-Glutamine + H+ | cytosol | 6.3.1.2 | rob:CK5_21550 or rob:CK5_31560 or rob:CK5_31420 | -
GLUN | H2O + L-Glutamine → NH3 + L-Glutamate | cytosol | 3.5.1.2, 3.5.1.38, 6.3.5.4 | rob:CK5_34090 or haxi:HAALTHF_04080n or rob:CK5_34100 | -
AS | H2O + ATP + L-Aspartate + L-Glutamine → PPi + AMP + L-Glutamate + 2 H+ + L-Asparagine | cytosol | 6.3.5.4 | blab:EYS05_15505 or mear:Mpt1_c03330 or rob:CK5_27480 | -
ASNN | L-Asparagine + H2O → NH3 + L-Aspartate | cytosol | 3.5.1.1, 3.5.1.38 | rob:CK5_13520 | -
L-ASPARTATE-OXIDASE-RXN | H2O + O2 + L-Aspartate → NH3 + H2O2 + Oxaloacetate | cytosol | 1.4.3.16, 1.4.3.2 | rob:CK5_33420 | -
L-Aspartate:ammonia ligase (AMP-forming) | ATP + NH3 + L-Aspartate → PPi + AMP + 2 H+ + L-Asparagine | cytosol | 6.3.1.1, 6.3.5.4 | rob:CK5_17230 | -
ARGSS | ATP + L-Aspartate + Citrulline → L-Argininosuccinate + PPi + AMP + 2 H+ | cytosol | 6.3.4.5 | rob:CK5_33220 | -
2-(Nomega-L-arginino)succinate arginine-lyase (fumarate-forming) | L-Argininosuccinate ⇌ L-Arginine + Fumarate | cytosol | 4.3.2.1 | rob:CK5_23810 | -